One subsystem of Path2Models BMID000000141247, a genome-scale metabolic model of Cupriavidus necator (strain ATCC 17699 / H16 / DSM 428 / Stanier 337): 44 reactions and 58 genes.
The model assigns no subsystems; reactions are grouped by the KEGG pathway of their KEGG reaction, so a group may be only a fragment of its pathway. Arrows are two-way because the pipeline did not curate directions.

1. GDP-mannose 4,6-hydro-lyase (GDP-4-dehydro-6-deoxy-D-mannose-forming), EC 4.2.1.47
   H2O + GDP-4-dehydro-6-deoxy-alpha-D-mannose(2-) <-> GDP-alpha-D-mannose  (intracellular)
   Genes: H16_A2900 or MetaCyc_GJUJ_2864_MONOMER

2. GTP:alpha-D-mannose-1-phosphate guanylyltransferase, EC 2.7.7.13
   H(+) + GTP + alpha-D-mannose 1-phosphate(2-) <-> diphosphate(3-) + GDP-alpha-D-mannose  (intracellular)
   Genes: H16_A1854 or H16_A2905 or MetaCyc_GJUJ_2869_MONOMER

3. GDP:D-mannose-1-phosphate guanylyltransferase, EC 2.7.7.22
   H(+) + GDP-alpha-D-mannose + phosphate <-> H(+) + GDP(2-) + alpha-D-mannose 1-phosphate(2-)  (intracellular)
   Genes: H16_A1854 or H16_A2905 or MetaCyc_GJUJ_1825_MONOMER or MetaCyc_GJUJ_2869_MONOMER

4. D-mannose 6-phosphate 1,6-phosphomutase, EC 5.4.2.8
   alpha-D-mannose 1-phosphate(2-) <-> D-mannopyranose 6-phosphate(2-)  (intracellular)
   Genes: H16_A1847 or H16_A2885 or MetaCyc_GJUJ_1818_MONOMER or MetaCyc_GJUJ_2412_MONOMER or MetaCyc_GJUJ_2849_MONOMER

5. D-mannose-6-phosphate aldose-ketose-isomerase, EC 5.3.1.8
   beta-D-fructofuranose 6-phosphate(2-) <-> D-mannopyranose 6-phosphate(2-)  (intracellular)
   Genes: H16_A1854 or H16_B1152 or MetaCyc_GJUJ_4696_MONOMER or MetaCyc_GJUJ_4858_MONOMER

6. UTP:alpha-D-glucose-1-phosphate uridylyltransferase, EC 2.7.7.9
   H(+) + diphosphate(3-) + UDP-D-glucose(2-) <-> H(+) + UTP (3-) + alpha-D-glucose 1-phosphate(2-)  (intracellular)
   Genes: H16_A2752 or MetaCyc_GJUJ_2717_MONOMER

7. alpha-D-Glucose 1-phosphate 1,6-phosphomutase, EC 5.4.2.10, 5.4.2.2, 5.4.2.5, 5.4.2.6, 5.4.2.8
   alpha-D-glucose 6-phosphate(2-) <-> alpha-D-glucose 1-phosphate(2-)  (intracellular)
   Genes: H16_A1847 or H16_A2885 or MetaCyc_GJUJ_2412_MONOMER

8. CTP:alpha-D-glucose-1-phosphate cytidylyltransferase, EC 2.7.7.33
   H(+) + diphosphate(3-) + CDP-D-glucose(2-) <-> H(+) + CTP(3-) + alpha-D-glucose 1-phosphate(2-)  (intracellular)
   Genes: H16_A2893 or MetaCyc_GJUJ_2857_MONOMER

9. CTP:pseudaminate cytidylyltransferase, EC 2.7.7.81, 2.7.7.-
   H(+) + diphosphate(3-) + CMP-pseudaminate <-> pseudaminate + CTP(3-)  (intracellular)

10. phosphoenolpyruvate:2,4-bis(acetylamino)-2,4,6-trideoxy-beta-L-altropyranose transferase (phosphate-hydrolysing, 2,7-acetylamino-transfering, 2-carboxy-2-oxoethyl-forming), EC 2.5.1.97
   H2O + 2,4-diacetamido-2,4,6-trideoxy-beta-L-altrose + phosphoenolpyruvate <-> pseudaminate + phosphate  (intracellular)

11. UDP-glucose:alpha-D-galactose-1-phosphate uridylyltransferase, EC 2.7.7.12
   alpha-D-galactose 1-phosphate(2-) + UDP-D-glucose(2-) <-> alpha-D-glucose 1-phosphate(2-) + UDP-alpha-D-galactose  (intracellular)

12. UDP-glucose 4-epimerase, EC 5.1.3.2
   UDP-D-glucose(2-) <-> UDP-alpha-D-galactose  (intracellular)
   Genes: H16_B0226 or H16_B0283 or MetaCyc_GJUJ_3937_MONOMER or MetaCyc_GJUJ_3994_MONOMER

13. UTP:N-acetyl-alpha-D-glucosamine-1-phosphate uridylyltransferase, EC 2.7.7.23
   H(+) + diphosphate(3-) + UDP-N-acetyl-alpha-D-glucosamine(2-) <-> H(+) + UTP (3-) + N-acetyl-alpha-D-glucosamine 1-phosphate(2-)  (intracellular)
   Genes: H16_A0262 or MetaCyc_GJUJ_262_MONOMER

14. Acetyl-CoA:D-glucosamine-1-phosphate N-acetyltransferase, EC 2.3.1.157
   H(+) + CoA + N-acetyl-alpha-D-glucosamine 1-phosphate(2-) <-> acetyl-CoA(4-) + alpha-D-glucosamine 1-phosphate(1-)  (intracellular)
   Genes: H16_A0262 or MetaCyc_GJUJ_262_MONOMER

15. acetyl-CoA:UDP-2-acetamido-3-amino-2,3-dideoxy-alpha-D-glucuronate 3-N-acetyltransferase, EC 2.3.1.201, 2.3.1.-
   H(+) + CoA + UDP-2,3-diacetamido-2,3-dideoxy-alpha-D-glucuronate <-> acetyl-CoA(4-) + UDP-2-acetamido-3-amino-2,3-dideoxy-alpha-D-glucuronate  (intracellular)
   Genes: H16_B0032

16. UDP-2-acetamido-3-amino-2,3-dideoxy-alpha-D-glucuronate:2-oxoglutarate aminotransferase, EC 2.6.1.-, 2.6.1.98
   2-oxoglutarate + UDP-2-acetamido-3-amino-2,3-dideoxy-alpha-D-glucuronate <-> UDP-2-acetamido-2-deoxy-alpha-D-ribo-hex-3-uluronate + L-glutamate  (intracellular)
   Genes: H16_B0031

17. UDP-N-acetyl-2-amino-2-deoxy-alpha-D-glucuronate:NAD+ 3-oxidoreductase, EC 1.1.1.-, 1.1.1.335
   H(+) + NADH(2-) + UDP-2-acetamido-2-deoxy-alpha-D-ribo-hex-3-uluronate <-> UDP-N-2-acetamido-2-deoxy-alpha-D-glucuronate + NAD(+)  (intracellular)
   Genes: H16_B0033

18. UDP-N-acetyl-D-glucosamine:NAD+ 6-oxidoreductase, EC 1.1.1.136
   H2O + UDP-N-acetyl-alpha-D-glucosamine(2-) + 2 NAD(+) <-> 3 H(+) + 2 NADH(2-) + UDP-N-2-acetamido-2-deoxy-alpha-D-glucuronate  (intracellular)
   Genes: H16_B0034

19. UDP-glucose:NAD+ 6-oxidoreductase, EC 1.1.1.22
   H2O + UDP-D-glucose(2-) + 2 NAD(+) <-> 3 H(+) + 2 NADH(2-) + UDP-alpha-D-glucuronate(3-)  (intracellular)
   Genes: H16_A0802 or MetaCyc_GJUJ_801_MONOMER

20. UDP-N-acetylmuramate:NADP+ oxidoreductase, EC 1.1.1.158
   H(+) + NADH(2-) + UDP-N-acetyl-3-O-(1-carboxylatovinyl)-alpha-D-glucosamine <-> UDP-N-acetyl-alpha-D-muramate + NAD(+)  (intracellular)
   Genes: H16_A3061

21. CDP-4-dehydro-3,6-dideoxy-D-glucose:NAD+ 3-oxydoreductase, EC 1.17.1.1
   H(+) + NADH(2-) + CDP-4-dehydro-6-deoxy-D-glucose(2-) <-> CDP-4-dehydro-3,6-dideoxy-D-glucose(2-) + H2O + NAD(+)  (intracellular)
   Genes: H16_A3024 or H16_B1877

22. CDP-4-dehydro-3,6-dideoxy-D-glucose:NADP+ 3-oxydoreductase, EC 1.17.1.1
   H(+) + CDP-4-dehydro-6-deoxy-D-glucose(2-) + NADPH <-> CDP-4-dehydro-3,6-dideoxy-D-glucose(2-) + H2O + NADP(+)  (intracellular)
   Genes: H16_A3024 or H16_B1877

23. UDP-N-acetylmuramate:NADP+ oxidoreductase, EC 1.1.1.158
   H(+) + UDP-N-acetyl-3-O-(1-carboxylatovinyl)-alpha-D-glucosamine + NADPH <-> NADP(+) + UDP-N-acetyl-alpha-D-muramate  (intracellular)
   Genes: H16_A3061 or MetaCyc_GJUJ_3025_MONOMER

24. UDP-D-glucuronate carboxy-lyase (UDP-D-xylose-forming), EC 4.1.1.35
   H(+) + UDP-alpha-D-glucuronate(3-) <-> CO(2) + UDP-alpha-D-xylose  (intracellular)
   Genes: MetaCyc_GJUJ_1422_MONOMER

25. L-glutamine:D-fructose-6-phosphate isomerase (deaminating), EC 2.6.1.16
   L-glutamine zwitterion + beta-D-fructofuranose 6-phosphate(2-) <-> 2-ammonio-2-deoxy-D-glucopyranose 6-phosphate(1-) + L-glutamate  (intracellular)
   Genes: H16_A0263 or H16_A0315 or H16_A2347 or MetaCyc_GJUJ_263_MONOMER

26. D-glucosamine-6-phosphate aminohydrolase (ketol isomerizing), EC 3.5.99.6
   H2O + 2-ammonio-2-deoxy-D-glucopyranose 6-phosphate(1-) <-> NH4(+) + beta-D-fructofuranose 6-phosphate(2-)  (intracellular)
   Genes: H16_A0315 or H16_A2347 or H16_A0263 or MetaCyc_GJUJ_315_MONOMER

27. alpha-D-Glucose 6-phosphate ketol-isomerase, EC 5.3.1.9
   beta-D-fructofuranose 6-phosphate(2-) <-> alpha-D-glucose 6-phosphate(2-)  (intracellular)
   Genes: H16_A1502 or H16_B1502 or MetaCyc_GJUJ_5205_MONOMER or MetaCyc_GJUJ_1499_MONOMER

28. ATP:alpha-D-glucose 6-phosphotransferase, EC 2.7.1.1, 2.7.1.2
   H(+) + alpha-D-glucose 6-phosphate(2-) + ADP <-> ATP + alpha-D-glucose  (intracellular)
   Genes: H16_B2564

29. Polyphosphate:D-glucose 6-phosphotransferase, EC 2.7.1.63
   an oligophosphate + alpha-D-glucose <-> an oligophosphate + alpha-D-glucose 6-phosphate(2-)  (intracellular)
   Genes: H16_B2564

30. ATP:D-fructose 6-phosphotransferase, EC 2.7.1.1, 2.7.1.4
   H(+) + ADP + beta-D-fructofuranose 6-phosphate(2-) <-> beta-D-fructofuranose + ATP  (intracellular)
   Genes: H16_B1503

31. N-Acetyl-D-glucosamine-6-phosphate amidohydrolase, EC 3.5.1.25
   H2O + N-acetyl-D-glucosamine 6-phosphate <-> acetate + 2-ammonio-2-deoxy-D-glucopyranose 6-phosphate(1-)  (intracellular)
   Genes: H16_A0314 or MetaCyc_GJUJ_314_MONOMER

32. D-Glucosamine 1-phosphate 1,6-phosphomutase, EC 5.4.2.10, 5.4.2.2
   alpha-D-glucosamine 1-phosphate(1-) <-> 2-ammonio-2-deoxy-D-glucopyranose 6-phosphate(1-)  (intracellular)
   Genes: H16_A2445 or MetaCyc_GJUJ_2412_MONOMER

33. acetyl-CoA:D-glucosamine-6-phosphate N-acetyltransferase, EC 2.3.1.4
   H(+) + CoA + N-acetyl-D-glucosamine 6-phosphate <-> acetyl-CoA(4-) + 2-ammonio-2-deoxy-D-glucopyranose 6-phosphate(1-)  (intracellular)
   Genes: H16_A0314

34. acetyl-CoA:UDP-4-amino-4,6-dideoxy-N-acetyl-beta-L-altrosamine 4-N-acetyltransferase, EC 2.3.1.202
   H(+) + CoA + UDP-2,4-diacetamido-2,4,6-trideoxy-beta-L-altrose <-> acetyl-CoA(4-) + UDP-4-amino-4,6-dideoxy-N-acetyl-beta-L-altrosamine  (intracellular)

35. UDP-4-amino-4,6-dideoxy-N-acetyl-beta-L-altrosamine:2-oxoglutarate aminotransferase, EC 2.6.1.92
   2-oxoglutarate + UDP-4-amino-4,6-dideoxy-N-acetyl-beta-L-altrosamine <-> UDP-2-acetamido-2,6-dideoxy-beta-L-arabino-hex-4-ulose + L-glutamate  (intracellular)
   Genes: MetaCyc_GJUJ_5342_MONOMER

36. UDP-N-acetylglucosamine hydro-lyase (inverting; UDP-2-acetamido-2,6-dideoxy-beta-L-arabino-hexos-4-ulose-forming), EC 4.2.1.115
   UDP-N-acetyl-alpha-D-glucosamine(2-) <-> UDP-2-acetamido-2,6-dideoxy-beta-L-arabino-hex-4-ulose + H2O  (intracellular)
   Genes: MetaCyc_GJUJ_3749_MONOMER

37. UDP-4-deoxy-4-formamido-L-arabinose:undecaprenyl-phosphate 4-deoxy-4-formamido-L-arabinosyltransferase, EC 2.4.2.-, 2.7.8.30, 2.7.8.-
   UDP-4-deoxy-4-formamido-beta-L-arabinose + ditrans,octacis-undecaprenyl phosphate <-> 4-deoxy-4-formamido-alpha-L-arabinopyranosyl di-trans,octa-cis-undecaprenyl phosphate + UDP  (intracellular)
   Genes: H16_B1640

38. Phosphoenolpyruvate:UDP-N-acetyl-D-glucosamine 1-carboxyvinyl-transferase, EC 2.5.1.7
   UDP-N-acetyl-alpha-D-glucosamine(2-) + phosphoenolpyruvate <-> UDP-N-acetyl-3-O-(1-carboxylatovinyl)-alpha-D-glucosamine + phosphate  (intracellular)
   Genes: H16_A3418 or MetaCyc_GJUJ_3382_MONOMER

39. chitobiose N-acetylglucosaminohydrolase, EC 3.2.1.52
   N,N'-diacetylchitobiose + H2O <-> 2 N-acetyl-D-glucosamine  (intracellular)
   Genes: H16_A2550 or MetaCyc_GJUJ_2517_MONOMER

40. Protein-N(pai)-phosphohistidine:sugar N(pai)-phosphotransferase, EC 2.7.1.69
   2 H(+) + N-acetyl-D-glucosamine 6-phosphate + Protein histidine <-> N-acetyl-D-glucosamine + Protein N(pi)-phospho-L-histidine  (intracellular)
   Genes: H16_A0312

41. CDPglucose 4,6-hydro-lyase, EC 4.2.1.45
   CDP-4-dehydro-6-deoxy-D-glucose(2-) + H2O <-> CDP-D-glucose(2-)  (intracellular)
   Genes: H16_A2896

42. N-acetylmuramate 6-phosphate hydro-lyase (N-acetyl-D-glucosamine 6-phosphate forming), EC 4.2.1.126
   (R)-lactate + N-acetyl-D-glucosamine 6-phosphate <-> N-acetyl-beta-muramate 6-phosphate + H2O  (intracellular)

43. UDP-N-acetyl-D-glucosamine 2-epimerase, EC 5.1.3.14
   UDP-N-acetyl-alpha-D-glucosamine(2-) <-> UDP-N-acetyl-alpha-D-mannosamine  (intracellular)

44. UDP-2,4-bis(acetamido)-2,4,6-trideoxy-beta-L-altropyranose hydrolase, EC 3.6.1.57
   H2O + UDP-2,4-diacetamido-2,4,6-trideoxy-beta-L-altrose <-> H(+) + UDP + 2,4-diacetamido-2,4,6-trideoxy-beta-L-altrose  (intracellular)

Subsystem: Amino sugar and nucleotide sugar metabolism